NausubeliERTm2 (maureencarey/paradigm): Transport, extracellular
Organism: an organism or community that the file does not name
35 reactions and 5 genes.
The model file names no subsystems; reactions are grouped by the subsystem or pathway that their identifiers have in BiGG, VMH, KEGG or MetaCyc, so a group may be only a fragment of its pathway.

1. Ergosterol reversible transport (ERGSTt)
   Ergosterol [extracellular space] → Ergosterol [cytosol]
   Genes: NERG_01906-t26_1-p1

2. Zymosterol reversible transport (ZYMSTt)
   Zymosterol [extracellular space] → Zymosterol [cytosol]
   Genes: NERG_01906-t26_1-p1

3. CAATPS
   ATP [cytosol] + 2 Calcium [cytosol] + H2O [cytosol] → ADP [cytosol] + 2 Calcium [extracellular space] + H+ [extracellular space] + Phosphate [cytosol]
   Genes: NERG_02045-t26_1-p1

4. Aminophospholipid translocase (pe1801829Z12Z), extracellular (PE1801829Z12Zt)
   ATP [cytosol] + H2O [cytosol] + Phosphatidylethanolamine (18:0/18:2(9Z,12Z)) [cytosol] → ADP [cytosol] + H+ [cytosol] + Phosphatidylethanolamine (18:0/18:2(9Z,12Z)) [extracellular space] + Phosphate [cytosol]
   Genes: NERG_00324-t26_1-p1

5. Aminophospholipid translocase (pe18111Z1829Z12Z), extracellular (PE18111Z1829Z12Zt)
   ATP [cytosol] + H2O [cytosol] + Phosphatidylethanolamine (18:1(11Z)/18:2(9Z,12Z)) [cytosol] → ADP [cytosol] + H+ [cytosol] + Phosphatidylethanolamine (18:1(11Z)/18:2(9Z,12Z)) [extracellular space] + Phosphate [cytosol]
   Genes: NERG_00324-t26_1-p1

6. Aminophospholipid translocase (pe18111Z1835Z9Z12Z), extracellular (PE18111Z1835Z9Z12Zt)
   ATP [cytosol] + H2O [cytosol] + Phosphatidylethanolamine (18:1(11Z)/18:3(5Z,9Z,12Z)) [cytosol] → ADP [cytosol] + H+ [cytosol] + Phosphatidylethanolamine (18:1(11Z)/18:3(5Z,9Z,12Z)) [extracellular space] + Phosphate [cytosol]
   Genes: NERG_00324-t26_1-p1

7. Aminophospholipid translocase (pe1819Z1819Z), extracellular (PE1819Z1819Zt)
   ATP [cytosol] + H2O [cytosol] + Phosphatidylethanolamine (18:1(9Z)/18:1(9Z)) [cytosol] → ADP [cytosol] + H+ [cytosol] + Phosphatidylethanolamine (18:1(9Z)/18:1(9Z)) [extracellular space] + Phosphate [cytosol]
   Genes: NERG_00324-t26_1-p1

8. Aminophospholipid translocase (pe1819Z1845Z9Z12Z15Z), extracellular (PE1819Z1845Z9Z12Z15Zt)
   ATP [cytosol] + H2O [cytosol] + Phosphatidylethanolamine (18:1(9Z)/18:4(5Z,9Z,12Z,15Z)) [cytosol] → ADP [cytosol] + H+ [cytosol] + Phosphatidylethanolamine (18:1(9Z)/18:4(5Z,9Z,12Z,15Z)) [extracellular space] + Phosphate [cytosol]
   Genes: NERG_00324-t26_1-p1

9. Aminophospholipid translocase (pgp18111Z160), extracellular (PGP18111Z160t)
   ATP [cytosol] + H2O [cytosol] + Phosphatidylglycerophosphate (1-(11Z)-octadecenoyl,2-hexadecanoyl, 18:1(11Z)/16:0) [cytosol] → ADP [cytosol] + H+ [cytosol] + Phosphatidylglycerophosphate (1-(11Z)-octadecenoyl,2-hexadecanoyl, 18:1(11Z)/16:0) [extracellular space] + Phosphate [cytosol]
   Genes: NERG_00324-t26_1-p1

10. Fecosterol reversible transport (FECOSTt)
   Fecosterol [extracellular space] → Fecosterol [cytosol]
   Genes: NERG_01906-t26_1-p1

11. Aminophospholipid translocase (pail1819Z160), extracellular (PAIL1819Z160t)
   ATP [cytosol] + H2O [cytosol] + 1-Phosphatidyl-D-myo-inositol (1-(9Z)-octadecenoyl,2-hexadecanoyl, 18:1(9Z)/16:0) [cytosol] → ADP [cytosol] + H+ [cytosol] + 1-Phosphatidyl-D-myo-inositol (1-(9Z)-octadecenoyl,2-hexadecanoyl, 18:1(9Z)/16:0) [extracellular space] + Phosphate [cytosol]
   Genes: NERG_00324-t26_1-p1

12. Aminophospholipid translocase (pe1801819Z), extracellular (PE1801819Zt)
   ATP [cytosol] + H2O [cytosol] + Phosphatidylethanolamine (18:0/18:1(9Z)) [cytosol] → ADP [cytosol] + H+ [cytosol] + Phosphatidylethanolamine (18:0/18:1(9Z)) [extracellular space] + Phosphate [cytosol]
   Genes: NERG_00324-t26_1-p1

13. Aminophospholipid translocase (pe1819Z1829Z12Z), extracellular (PE1819Z1829Z12Zt)
   ATP [cytosol] + H2O [cytosol] + Phosphatidylethanolamine (18:1(9Z)/18:2(9Z,12Z)) [cytosol] → ADP [cytosol] + H+ [cytosol] + Phosphatidylethanolamine (18:1(9Z)/18:2(9Z,12Z)) [extracellular space] + Phosphate [cytosol]
   Genes: NERG_00324-t26_1-p1

14. Aminophospholipid translocase (pg18111Z160), extracellular (PG18111Z160t)
   ATP [cytosol] + H2O [cytosol] + Phosphatidylglycerol (1-(11Z)-octadecenoyl,2-hexadecanoyl, 18:1(11Z)/16:0) [cytosol] → ADP [cytosol] + H+ [cytosol] + Phosphatidylglycerol (1-(11Z)-octadecenoyl,2-hexadecanoyl, 18:1(11Z)/16:0) [extracellular space] + Phosphate [cytosol]
   Genes: NERG_00324-t26_1-p1

15. Aminophospholipid translocase (pg1819Z160), extracellular (PG1819Z160t)
   ATP [cytosol] + H2O [cytosol] + Phosphatidylglycerol (1-(9Z)-octadecenoyl,2-hexadecanoyl, 18:1(9Z)/16:0) [cytosol] → ADP [cytosol] + H+ [cytosol] + Phosphatidylglycerol (1-(9Z)-octadecenoyl,2-hexadecanoyl, 18:1(9Z)/16:0) [extracellular space] + Phosphate [cytosol]
   Genes: NERG_00324-t26_1-p1

16. Aminophospholipid translocase (pgp1819Z160), extracellular (PGP1819Z160t)
   ATP [cytosol] + H2O [cytosol] + Phosphatidylglycerophosphate (1-(9Z)-octadecenoyl,2-hexadecanoyl, 18:1(9Z)/16:0) [cytosol] → ADP [cytosol] + H+ [cytosol] + Phosphatidylglycerophosphate (1-(9Z)-octadecenoyl,2-hexadecanoyl, 18:1(9Z)/16:0) [extracellular space] + Phosphate [cytosol]
   Genes: NERG_00324-t26_1-p1

17. Episterol reversible transport (EPISTt)
   Episterol [extracellular space] → Episterol [cytosol]
   Genes: NERG_01906-t26_1-p1

18. Sodium proton antiporter  HNA is 11 (NAt3_1)
   H+ [extracellular space] + Sodium [cytosol] → H+ [cytosol] + Sodium [extracellular space]
   Genes: NERG_02022-t26_1-p1

19. Phosphate reversible transport via symport (PIt2r)
   H+ [extracellular space] + Phosphate [extracellular space] → H+ [cytosol] + Phosphate [cytosol]
   Genes: NERG_01656-t26_1-p1

20. Aminophospholipid translocase (pe1801835Z9Z12Z), extracellular (PE1801835Z9Z12Zt)
   ATP [cytosol] + H2O [cytosol] + Phosphatidylethanolamine (18:0/18:3(5Z,9Z,12Z)) [cytosol] → ADP [cytosol] + H+ [cytosol] + Phosphatidylethanolamine (18:0/18:3(5Z,9Z,12Z)) [extracellular space] + Phosphate [cytosol]
   Genes: NERG_00324-t26_1-p1

21. Aminophospholipid translocase (pe1801845Z9Z12Z15Z), extracellular (PE1801845Z9Z12Z15Zt)
   ATP [cytosol] + H2O [cytosol] + Phosphatidylethanolamine (18:0/18:4(5Z,9Z,12Z,15Z)) [cytosol] → ADP [cytosol] + H+ [cytosol] + Phosphatidylethanolamine (18:0/18:4(5Z,9Z,12Z,15Z)) [extracellular space] + Phosphate [cytosol]
   Genes: NERG_00324-t26_1-p1

22. Aminophospholipid translocase (pe18111Z1819Z), extracellular (PE18111Z1819Zt)
   ATP [cytosol] + H2O [cytosol] + Phosphatidylethanolamine (18:1(11Z)/18:1(9Z)) [cytosol] → ADP [cytosol] + H+ [cytosol] + Phosphatidylethanolamine (18:1(11Z)/18:1(9Z)) [extracellular space] + Phosphate [cytosol]
   Genes: NERG_00324-t26_1-p1

23. Aminophospholipid translocase (pe18111Z1845Z9Z12Z15Z), extracellular (PE18111Z1845Z9Z12Z15Zt)
   ATP [cytosol] + H2O [cytosol] + Phosphatidylethanolamine (18:1(11Z)/18:4(5Z,9Z,12Z,15Z)) [cytosol] → ADP [cytosol] + H+ [cytosol] + Phosphatidylethanolamine (18:1(11Z)/18:4(5Z,9Z,12Z,15Z)) [extracellular space] + Phosphate [cytosol]
   Genes: NERG_00324-t26_1-p1

24. Aminophospholipid translocase (pe1829Z12Z1835Z9Z12Z), extracellular (PE1829Z12Z1835Z9Z12Zt)
   ATP [cytosol] + H2O [cytosol] + Phosphatidylethanolamine (18:2(9Z,12Z)/18:3(5Z,9Z,12Z)) [cytosol] → ADP [cytosol] + H+ [cytosol] + Phosphatidylethanolamine (18:2(9Z,12Z)/18:3(5Z,9Z,12Z)) [extracellular space] + Phosphate [cytosol]
   Genes: NERG_00324-t26_1-p1

25. Lanosterol reversible transport (LANOSTt)
   Lanosterol [extracellular space] → Lanosterol [cytosol]
   Genes: NERG_01906-t26_1-p1

26. Aminophospholipid translocase (pail18111Z160), extracellular (PAIL18111Z160t)
   ATP [cytosol] + H2O [cytosol] + 1-Phosphatidyl-D-myo-inositol (1-(11Z)-octadecenoyl,2-hexadecanoyl, 18:1(11Z)/16:0) [cytosol] → ADP [cytosol] + H+ [cytosol] + 1-Phosphatidyl-D-myo-inositol (1-(11Z)-octadecenoyl,2-hexadecanoyl, 18:1(11Z)/16:0) [extracellular space] + Phosphate [cytosol]
   Genes: NERG_00324-t26_1-p1

27. Aminophospholipid translocase (pe1819Z1835Z9Z12Z), extracellular (PE1819Z1835Z9Z12Zt)
   ATP [cytosol] + H2O [cytosol] + Phosphatidylethanolamine (18:1(9Z)/18:3(5Z,9Z,12Z)) [cytosol] → ADP [cytosol] + H+ [cytosol] + Phosphatidylethanolamine (18:1(9Z)/18:3(5Z,9Z,12Z)) [extracellular space] + Phosphate [cytosol]
   Genes: NERG_00324-t26_1-p1

28. Ferrous iron uptake (GTP-dependent), plasma membrane (FE2GTPabc)
   Fe2+ [extracellular space] + GTP [cytosol] + H2O [cytosol] → Fe2+ [cytosol] + GDP [cytosol] + H+ [cytosol] + Phosphate [cytosol]

29. Active transport (r1162)
   ATP [cytosol] + H2O [cytosol] + Sulfate [cytosol] → ADP [cytosol] + H+ [cytosol] + Phosphate [cytosol] + Sulfate [extracellular space]

30. ATPase  cytosolic (ATPS), EC 3.6.4.11, 3.6.3.27, 3.6.4.2, 3.6.3.15, 3.6.4.4, 3.6.3.12, 3.6.3.20, 3.6.4.9, 3.6.3.25, 3.6.3.28, 3.6.3.22, 3.6.3.5, 3.6.3.37, 3.6.3.50, 3.6.3.51, 3.6.3.6, 3.6.3.7, 3.6.4.12, 3.6.3.46, 3.6.4.3, 3.6.4.6, 3.6.3.1, 3.6.3.9, 3.6.3.19, 3.6.3.39, 3.6.3.54, 3.6.4.10, 3.6.1.3, 3.6.4.8, 3.6.3.38, 3.6.3.26, 3.6.3.3, 3.6.3.2, 3.6.3.23, 3.6.3.21, 3.6.3.29, 3.6.3.42, 3.6.3.17, 3.6.3.40, 3.6.3.32, 3.6.3.43, 3.6.3.47, 3.6.3.30, 3.6.3.31, 3.6.3.44, 3.6.3.4, 3.6.1.8, 3.6.3.48, 3.6.3.53, 3.6.4.1, 3.6.3.8, 3.6.4.5, 3.6.3.18, 3.6.3.24, 3.6.1.5, 3.6.3.36, 3.6.3.14, 3.6.3.34, 3.6.3.41, 3.6.3.35, 3.6.4.7, 3.6.3.33, 3.6.3.52, 3.6.4.13, 3.6.3.10, 3.6.3.11, 3.6.3.16, 3.6.1.15, 3.6.3.49
   ATP [cytosol] + H2O [cytosol] → ADP [cytosol] + H+ [extracellular space] + Phosphate [cytosol]

31. Uptake of Hexadecanoate by the enterocytes (PALFATPtc), EC 6.2.1.3
   ATP [cytosol] + CoA [cytosol] + Hexadecanoate (n-C16:0) [extracellular space] → AMP [cytosol] + Palmitoyl-CoA (n-C16:0CoA) [cytosol] + Diphosphate [cytosol]

32. Ca ATPase (CAATPS_1)
   ATP [cytosol] + Calcium [cytosol] + H2O [cytosol] → ADP [cytosol] + Calcium [extracellular space] + H+ [extracellular space] + Phosphate [cytosol]

33. H+/K+ gastric/non-gastric P-ATPase and ABC ATPase (HKt), EC 3.6.3.10, 3.6.3.12
   ATP [cytosol] + H2O [cytosol] + Potassium [extracellular space] → ADP [cytosol] + H+ [extracellular space] + Potassium [cytosol] + Phosphate [cytosol]

34. Uptake of uptake of Hexadecanoate by the enterocytes by the enterocytes (TTDCAFATPc)
   ATP [cytosol] + CoA [cytosol] + Tetradecanoate (n-C14:0) [extracellular space] → AMP [cytosol] + Diphosphate [cytosol] + Tetradecanoyl-CoA (n-C14:0CoA) [cytosol]

35. H2O transport via diffusion (H2Ot)
   H2O [extracellular space] → H2O [cytosol]

Genes: NERG_01906-t26_1-p1, NERG_02045-t26_1-p1, NERG_00324-t26_1-p1, NERG_02022-t26_1-p1, NERG_01656-t26_1-p1